One subsystem of Path2Models BMID000000142167, a genome-scale metabolic model of Crinalium epipsammum PCC 9333: 23 reactions and 14 genes.
The model assigns no subsystems; reactions are grouped by the KEGG pathway of their KEGG reaction, so a group may be only a fragment of its pathway. Arrows are two-way because the pipeline did not curate directions.

reaction | equation | compartment | EC | gene rule | PMID
oxalosuccinate carboxy-lyase (2-oxoglutarate-forming) | H(+) + oxalatosuccinate(3-) <=> CO(2) + 2-oxoglutarate | intracellular | 1.1.1.41, 1.1.1.42, 4.1.1.- | Cri9333_3205 | -
Isocitrate:NAD+ oxidoreductase (decarboxylating) | NAD(+) + isocitrate(3-) <=> NADH(2-) + CO(2) + 2-oxoglutarate | intracellular | 1.1.1.286, 1.1.1.41 | Cri9333_3205 | -
2-oxoglutarate:ferredoxin oxidoreductase (decarboxylating) | 2 H(+) + CO(2) + 2 reduced ferredoxin + succinyl-CoA(5-) <=> CoA + 2 oxidized ferredoxin + 2-oxoglutarate | intracellular | 1.2.7.3 | Cri9333_3573 | -
R00621 | 2 H(+) + 2-oxoglutarate + Thiamine diphosphate <=> CO(2) + 3-Carboxy-1-hydroxypropyl-ThPP | intracellular | 1.2.4.2 | Cri9333_3573 | -
R03316 | [Dihydrolipoyllysine-residue succinyltransferase] S-succinyldihydrolipoyllysine + Thiamine diphosphate <=> 3-Carboxy-1-hydroxypropyl-ThPP + Enzyme N6-(lipoyl)lysine | intracellular | 1.2.4.2 | Cri9333_3573 | -
R03270 | H(+) + [Dihydrolipoyllysine-residue acetyltransferase] S-acetyldihydrolipoyllysine + Thiamine diphosphate <=> 2-Hydroxyethyl-ThPP + Enzyme N6-(lipoyl)lysine | intracellular | 1.2.4.1 | Cri9333_0013 or Cri9333_1415 or Cri9333_3573 or Cri9333_4244 | -
pyruvate:thiamin diphosphate acetaldehydetransferase (decarboxylating) | H(+) + H(+) + pyruvate + Thiamine diphosphate <=> CO(2) + 2-Hydroxyethyl-ThPP | intracellular | 1.2.4.1, 2.2.1.6, 4.1.1.1 | Cri9333_0013 or Cri9333_1415 or Cri9333_0191 or Cri9333_3128 or Cri9333_4237 or Cri9333_3573 or Cri9333_4244 | -
pyruvate:ferredoxin 2-oxidoreductase (CoA-acetylating) | H(+) + CO(2) + reduced ferredoxin + acetyl-CoA(4-) <=> CoA + oxidized ferredoxin + pyruvate | intracellular | 1.2.7.-, 1.2.7.1 | Cri9333_0013 or Cri9333_1415 or Cri9333_3573 or Cri9333_4244 | -
ATP:oxaloacetate carboxy-lyase (transphosphorylating;phosphoenolpyruvate-forming) | CO(2) + ADP + phosphoenolpyruvate <=> ATP + oxaloacetate | intracellular | 4.1.1.49 | Cri9333_0948 | -
acetyl-CoA:oxaloacetate C-acetyltransferase (thioester-hydrolysing) | H2O + acetyl-CoA(4-) + oxaloacetate <=> H(+) + CoA + citrate | intracellular | 2.3.3.1, 2.3.3.3, 4.1.3.7 | Cri9333_3518 | -
citrate hydro-lyase (cis-aconitate-forming) | H2O + cis-aconitate(3-) <=> citrate | intracellular | 4.2.1.3, 4.2.1.4 | Cri9333_4659 | -
acetyl-CoA:oxaloacetate C-acetyltransferase [(pro-S)-carboxymethyl-forming, ADP-phosphorylating] | CoA + citrate + ATP <=> acetyl-CoA(4-) + oxaloacetate + ADP + phosphate | intracellular | 2.3.3.8, 4.1.3.6 | Cri9333_3518 | -
acetyl-CoA:enzyme N6-(dihydrolipoyl)lysine S-acetyltransferase | dihydrolipoylprotein + acetyl-CoA(4-) <=> CoA + [Dihydrolipoyllysine-residue acetyltransferase] S-acetyldihydrolipoyllysine | intracellular | 2.3.1.12 | Cri9333_4244 or Cri9333_0013 or Cri9333_1415 or Cri9333_3573 | -
GTP:oxaloacetate carboxy-lyase (adding GTP;phosphoenolpyruvate-forming) | H(+) + oxaloacetate + GTP <=> CO(2) + GDP(2-) + phosphoenolpyruvate | intracellular | 4.1.1.32 | Cri9333_0948 | -
ITP:oxaloacetate carboxy-lyase (adding ITP; phosphoenolpyruvate-forming) | H(+) + CO(2) + phosphoenolpyruvate + IDP <=> ITP(3-) + oxaloacetate | intracellular | 4.1.1.32, 4.1.1.49 | Cri9333_0948 | -
Succinate:CoA ligase (IDP-forming) | H(+) + phosphate + IDP + succinyl-CoA(5-) <=> CoA + succinate(2-) + ITP(3-) | intracellular | 6.2.1.4 | Cri9333_1785 or Cri9333_1786 | -
Succinate:CoA ligase (ADP-forming) | ADP + phosphate + succinyl-CoA(5-) <=> CoA + succinate(2-) + ATP | intracellular | 6.2.1.4, 6.2.1.5 | Cri9333_1785 or Cri9333_1786 | -
Succinate:CoA ligase (GDP-forming) | H(+) + CoA + succinate(2-) + GTP <=> GDP(2-) + phosphate + succinyl-CoA(5-) | intracellular | 6.2.1.4 | Cri9333_1785 or Cri9333_1786 | -
succinyl-CoA:enzyme N6-(dihydrolipoyl)lysine S-succinyltransferase | dihydrolipoylprotein + succinyl-CoA(5-) <=> CoA + [Dihydrolipoyllysine-residue succinyltransferase] S-succinyldihydrolipoyllysine | intracellular | 2.3.1.61 | Cri9333_3573 | -
Succinate:ubiquinone oxidoreductase | succinate(2-) + Ubiquinone <=> Ubiquinol + fumarate(2-) | intracellular | 1.3.5.1 | Cri9333_2473 | -
enzyme N6-(dihydrolipoyl)lysine:NAD+ oxidoreductase | H(+) + NADH(2-) + Enzyme N6-(lipoyl)lysine <=> dihydrolipoylprotein + NAD(+) | intracellular | 1.8.1.4 | Cri9333_3573 or Cri9333_0013 or Cri9333_1415 or Cri9333_4244 | -
Isocitrate:NADP+ oxidoreductase | H(+) + oxalatosuccinate(3-) + NADPH <=> NADP(+) + isocitrate(3-) | intracellular | 1.1.1.42 | Cri9333_3205 | -
isocitrate hydro-lyase (cis-aconitate-forming) | H2O + cis-aconitate(3-) <=> isocitrate(3-) | intracellular | 4.2.1.3 | Cri9333_4659 | -

Genes: Cri9333_0013, Cri9333_1415, Cri9333_0191, Cri9333_3128, Cri9333_4237, Cri9333_3573, Cri9333_4244, Cri9333_1785, Cri9333_1786, Cri9333_3205, Cri9333_4659, Cri9333_3518, Cri9333_0948, Cri9333_2473

Subsystem: Citrate cycle (TCA cycle)